Folate Biosynthesis (SMP0429058)

Organism: Fusobacterium nucleatum subsp. animalis D11
Category: Metabolite Pathway / Metabolic
Propagated by homology from SMP0000925

Summary
The biosynthesis of folic acid begins as a product of purine nucleotides de novo biosynthesis pathway. Purine nucleotides are involved in a reaction with water through a GTP cyclohydrolase 1 protein complex, resulting in a hydrogen ion, formic acid and 7,8-dihydroneopterin 3-triphosphate. The latter compound is dephosphorylated through a dihydroneopterin triphosphate pyrophosphohydrolase resulting in the release of a pyrophosphate, hydrogen ion and 7,8-dihydroneopterin 3-phosphate. The latter product reacts with water spontaneously resulting in the release of a phosphate and a 7,8 -dihydroneopterin. 7,8 -dihydroneopterin reacts with a dihydroneopterin aldolase, releasing a glycoaldehyde and 6-hydroxymethyl-7,9-dihydropterin. Continuing, 6-hydroxymethyl-7,9-dihydropterin is phosphorylated with a ATP-driven 6-hydroxymethyl-7,8-dihydropterin pyrophosphokinase resulting in a (2-amino-4-hydroxy-7,8-dihydropteridin-6-yl)methyl diphosphate. Chorismate is metabolized by reacting with L-glutamine through a 4-amino-4-deoxychorismate synthase resulting in L-glutamic acid and 4-amino-4-deoxychorismate. The latter product is then catalyzed via an aminodeoxychorismate lyase resulting in pyruvic acid, hydrogen ion and p-aminobenzoic acid. (2-amino-4-hydroxy-7,8-dihydropteridin-6-yl)methyl diphosphate and p-aminobenzoic acid react with the help of a dihydropteroate synthase resulting in pyrophosphate and 7,8-dihydropteroic acid. This compound then reacts with L-glutamic acid through an ATP driven bifunctional folylpolyglutamate synthease / dihydrofolate synthease resulting in a 7,8-dihydrofolate monoglutamate. 7,8-dihydrofolate monoglutamate is then reduced via a NADPH mediated dihydrofolate reductase resulting in a tetrahydrofate which will continue and become a metabolite of the folate pathway